# Metabolic pathways - Ancylobacter novellus (part 4 of 8)
KEGG pathway sno01100
Organism: Ancylobacter novellus (Prokaryotes > Bacteria > Alphaproteobacteria > Ancylobacter)
The steps and any description are KEGG's general ones. This genome's genes are matched to them by orthology.

Riboflavin biosynthesis, plants and bacteria, GTP => riboflavin/FMN/FAD (module M00125, partly present):
2. 2,5-Diamino-6-(5-phospho-D-ribosylamino)pyrimidin-4(3H)-one <=> 5-Amino-6-(5'-phosphoribosylamino)uracil. 2,5-Diamino-6-(5-phospho-D-ribosylamino)pyrimidin-4(3H)-one + H2O <=> 5-Amino-6-(5'-phosphoribosylamino)uracil + Ammonia (R03459, EC 3.5.4.26). Catalysed by diaminohydroxyphosphoribosylaminopyrimidine deaminase / 5-amino-6-(5-phosphoribosylamino)uracil reductase: Snov_1654, Snov_3738.
3. 5-Amino-6-(5'-phosphoribosylamino)uracil <=> 5-Amino-6-(5'-phospho-D-ribitylamino)uracil. 5-Amino-6-(5'-phospho-D-ribitylamino)uracil + NADP+ <=> 5-Amino-6-(5'-phosphoribosylamino)uracil + NADPH + H+ (R03458, EC 1.1.1.193). Catalysed by diaminohydroxyphosphoribosylaminopyrimidine deaminase / 5-amino-6-(5-phosphoribosylamino)uracil reductase: Snov_1654, Snov_3738.
4. 5-Amino-6-(5'-phospho-D-ribitylamino)uracil <=> 5-Amino-6-(1-D-ribitylamino)uracil. Reaction R07280. No gene is listed for this step.
5. New starting compound: D-Ribulose 5-phosphate <=> L-3,4-Dihydroxybutan-2-one 4-phosphate. D-Ribulose 5-phosphate <=> L-3,4-Dihydroxybutan-2-one 4-phosphate + Formate (R07281, EC 4.1.99.12). Catalysed by 3,4-dihydroxy 2-butanone 4-phosphate synthase / GTP cyclohydrolase II: Snov_4447.
6. 5-Amino-6-(1-D-ribitylamino)uracil + L-3,4-Dihydroxybutan-2-one 4-phosphate <=> 6,7-Dimethyl-8-(D-ribityl)lumazine. 5-Amino-6-(1-D-ribitylamino)uracil + L-3,4-Dihydroxybutan-2-one 4-phosphate <=> 6,7-Dimethyl-8-(D-ribityl)lumazine + 2 H2O + Orthophosphate (R04457, EC 2.5.1.78). Catalysed by 6,7-dimethyl-8-ribityllumazine synthase: Snov_1656.
7. 6,7-Dimethyl-8-(D-ribityl)lumazine <=> Riboflavin. 2 6,7-Dimethyl-8-(D-ribityl)lumazine <=> Riboflavin + 5-Amino-6-(1-D-ribitylamino)uracil (R00066, EC 2.5.1.9). Catalysed by riboflavin synthase: Snov_1655.
8. Riboflavin <=> FMN. ATP + Riboflavin <=> ADP + FMN (R00549, EC 2.7.1.26). Catalysed by riboflavin kinase / FMN adenylyltransferase: Snov_3881.
9. FMN <=> FAD. ATP + FMN <=> Diphosphate + FAD (R00161, EC 2.7.7.2). Catalysed by riboflavin kinase / FMN adenylyltransferase: Snov_3881.

Deoxyribonucleotide biosynthesis, ADP/GDP/CDP/UDP => dATP/dGTP/dCTP/dUTP (module M00053, partly present):
1. ADP <=> dADP. dADP + Thioredoxin disulfide + H2O <=> Thioredoxin + ADP (R02017, EC 1.17.4.1). Catalysed by ribonucleoside-diphosphate reductase alpha chain: Snov_1319.
2. dADP <=> dATP. ATP + dADP <=> ADP + dATP (R01137, EC 2.7.4.6). Catalysed by nucleoside-diphosphate kinase: Snov_1106.
3. New starting compound: GDP <=> dGDP. dGDP + Thioredoxin disulfide + H2O <=> GDP + Thioredoxin (R02019, EC 1.17.4.1). Catalysed by ribonucleoside-diphosphate reductase alpha chain: Snov_1319.
4. dGDP <=> dGTP. ATP + dGDP <=> ADP + dGTP (R01857, EC 2.7.4.6). Catalysed by nucleoside-diphosphate kinase: Snov_1106.
5. New starting compound: CDP <=> dCDP. dCDP + Thioredoxin disulfide + H2O <=> Thioredoxin + CDP (R02024, EC 1.17.4.1). Catalysed by ribonucleoside-diphosphate reductase alpha chain: Snov_1319.
6. dCDP <=> dCTP. ATP + dCDP <=> ADP + dCTP (R02326, EC 2.7.4.6). Catalysed by nucleoside-diphosphate kinase: Snov_1106.
7. New starting compound: UDP <=> dUDP. dUDP + Thioredoxin disulfide + H2O <=> Thioredoxin + UDP (R02018, EC 1.17.4.1). Catalysed by ribonucleoside-diphosphate reductase alpha chain: Snov_1319.
8. dUDP <=> dUTP. ATP + dUDP <=> ADP + dUTP (R02331, EC 2.7.4.6). Catalysed by nucleoside-diphosphate kinase: Snov_1106.

Methionine biosynthesis, aspartate => homoserine => methionine (module M00017, partly present):
1. L-Aspartate <=> 4-Phospho-L-aspartate. Reaction R00480 (Snov_2723), as in step 1 of module M00016.
2. 4-Phospho-L-aspartate <=> L-Aspartate 4-semialdehyde. Reaction R02291 (Snov_2825), as in step 2 of module M00016.
3. L-Aspartate 4-semialdehyde <=> L-Homoserine. Reaction R01773 (Snov_1365), as in step 3 of module M00018. Alternatively: Reaction R01775 (Snov_1365), as in step 3 of module M00018.
4. L-Homoserine <=> O-Succinyl-L-homoserine. Succinyl-CoA + L-Homoserine <=> CoA + O-Succinyl-L-homoserine (R01777, EC 2.3.1.46). Catalysed by homoserine O-acetyltransferase/O-succinyltransferase: Snov_3473.
5. O-Succinyl-L-homoserine <=> L-Cystathionine. Reaction R03260. No gene is listed for this step.
6. From the product of step 3: L-Homoserine <=> O-Phospho-L-homoserine. Reaction R01771 (Snov_3087), as in step 4 of module M00018.
7. O-Phospho-L-homoserine <=> L-Cystathionine. Reaction R13363. No gene is listed for this step.
8. L-Cystathionine <=> L-Homocysteine. L-Cystathionine + H2O <=> L-Homocysteine + Ammonia + Pyruvate (R01286, EC 4.4.1.13). Catalysed by cysteine-S-conjugate beta-lyase: Snov_1396.
9. L-Homocysteine <=> L-Methionine. 5-Methyltetrahydrofolate + L-Homocysteine <=> Tetrahydrofolate + L-Methionine (R00946, EC 2.1.1.13). Catalysed by 5-methyltetrahydrofolate--homocysteine methyltransferase: Snov_2320.

Pimeloyl-ACP biosynthesis, BioC-BioH pathway, malonyl-ACP => pimeloyl-ACP (module M00572, partly present):
1. Malonyl-[acyl-carrier protein] <=> Malonyl-[acp] methyl ester. Reaction R09543. No gene is listed for this step.
2. Malonyl-[acp] methyl ester <=> 3-Ketoglutaryl-[acp] methyl ester. Malonyl-[acp] methyl ester + Malonyl-[acyl-carrier protein] <=> 3-Ketoglutaryl-[acp] methyl ester + CO2 + Acyl-carrier protein (R10115, EC 2.3.1.179, 2.3.1.41). Catalysed by 3-oxoacyl-[acyl-carrier-protein] synthase I: Snov_0247; 3-oxoacyl-[acyl-carrier-protein] synthase II: Snov_0939, Snov_0940, Snov_1087.
3. 3-Ketoglutaryl-[acp] methyl ester <=> 3-Hydroxyglutaryl-[acp] methyl ester. 3-Ketoglutaryl-[acp] methyl ester + NADPH + H+ <=> 3-Hydroxyglutaryl-[acp] methyl ester + NADP+ (R10116, EC 1.1.1.100). Catalysed by 3-oxoacyl-[acyl-carrier protein] reductase: Snov_0174, Snov_0363, Snov_1085, Snov_1600, Snov_1730, Snov_4066, Snov_4265, Snov_4267.
4. 3-Hydroxyglutaryl-[acp] methyl ester <=> Enoylglutaryl-[acp] methyl ester. 3-Hydroxyglutaryl-[acp] methyl ester <=> Enoylglutaryl-[acp] methyl ester + H2O (R10117, EC 4.2.1.59). Catalysed by 3-hydroxyacyl-[acyl-carrier-protein] dehydratase: Snov_0941, Snov_1829.
5. Enoylglutaryl-[acp] methyl ester <=> Glutaryl-[acp] methyl ester. Enoylglutaryl-[acp] methyl ester + NADPH + H+ <=> Glutaryl-[acp] methyl ester + NADP+ (R10118, EC 1.3.1.10). Catalysed by enoyl-[acyl-carrier protein] reductase I: Snov_0248, Snov_0266, Snov_4212.
6. Glutaryl-[acp] methyl ester <=> 3-Ketopimeloyl-[acp] methyl ester. Glutaryl-[acp] methyl ester + Malonyl-[acyl-carrier protein] <=> 3-Ketopimeloyl-[acp] methyl ester + CO2 + Acyl-carrier protein (R10119, EC 2.3.1.179, 2.3.1.41). Catalysed by 3-oxoacyl-[acyl-carrier-protein] synthase I: Snov_0247; 3-oxoacyl-[acyl-carrier-protein] synthase II: Snov_0939, Snov_0940, Snov_1087.
7. 3-Ketopimeloyl-[acp] methyl ester <=> 3-Hydroxypimeloyl-[acp] methyl ester. 3-Ketopimeloyl-[acp] methyl ester + NADPH + H+ <=> 3-Hydroxypimeloyl-[acp] methyl ester + NADP+ (R10120, EC 1.1.1.100). Catalysed by 3-oxoacyl-[acyl-carrier protein] reductase: Snov_0174, Snov_0363, Snov_1085, Snov_1600, Snov_1730, Snov_4066, Snov_4265, Snov_4267.
8. 3-Hydroxypimeloyl-[acp] methyl ester <=> Enoylpimeloyl-[acp] methyl ester. 3-Hydroxypimeloyl-[acp] methyl ester <=> Enoylpimeloyl-[acp] methyl ester + H2O (R10121, EC 4.2.1.59). Catalysed by 3-hydroxyacyl-[acyl-carrier-protein] dehydratase: Snov_0941, Snov_1829.
9. Enoylpimeloyl-[acp] methyl ester <=> Pimeloyl-[acyl-carrier protein] methyl ester. Enoylpimeloyl-[acp] methyl ester + NADPH + H+ <=> Pimeloyl-[acyl-carrier protein] methyl ester + NADP+ (R10122, EC 1.3.1.10). Catalysed by enoyl-[acyl-carrier protein] reductase I: Snov_0248, Snov_0266, Snov_4212.
10. Pimeloyl-[acyl-carrier protein] methyl ester <=> Pimeloyl-[acyl-carrier protein]. Reaction R09725. No gene is listed for this step.

C5 isoprenoid biosynthesis, non-mevalonate pathway (module M00096, partly present):
1. D-Glyceraldehyde 3-phosphate + Pyruvate <=> 1-Deoxy-D-xylulose 5-phosphate. Pyruvate + D-Glyceraldehyde 3-phosphate <=> 1-Deoxy-D-xylulose 5-phosphate + CO2 (R05636, EC 2.2.1.7). Catalysed by 1-deoxy-D-xylulose-5-phosphate synthase: Snov_4441.
2. 1-Deoxy-D-xylulose 5-phosphate <=> 2-C-Methyl-D-erythritol 4-phosphate. Reaction R05688. No gene is listed for this step.
3. 2-C-Methyl-D-erythritol 4-phosphate <=> 4-(Cytidine 5'-diphospho)-2-C-methyl-D-erythritol. 2-C-Methyl-D-erythritol 4-phosphate + CTP <=> 4-(Cytidine 5'-diphospho)-2-C-methyl-D-erythritol + Diphosphate (R05633, EC 2.7.7.60). Catalysed by 2-C-methyl-D-erythritol 4-phosphate cytidylyltransferase / 2-C-methyl-D-erythritol 2,4-cyclodiphosphate synthase: Snov_1786.
4. 4-(Cytidine 5'-diphospho)-2-C-methyl-D-erythritol <=> 2-Phospho-4-(cytidine 5'-diphospho)-2-C-methyl-D-erythritol. 4-(Cytidine 5'-diphospho)-2-C-methyl-D-erythritol + ATP <=> 2-Phospho-4-(cytidine 5'-diphospho)-2-C-methyl-D-erythritol + ADP (R05634, EC 2.7.1.148). Catalysed by 4-diphosphocytidyl-2-C-methyl-D-erythritol kinase: Snov_3906.
5. 2-Phospho-4-(cytidine 5'-diphospho)-2-C-methyl-D-erythritol <=> 2-C-Methyl-D-erythritol 2,4-cyclodiphosphate. 2-Phospho-4-(cytidine 5'-diphospho)-2-C-methyl-D-erythritol <=> 2-C-Methyl-D-erythritol 2,4-cyclodiphosphate + CMP (R05637, EC 4.6.1.12). Catalysed by 2-C-methyl-D-erythritol 4-phosphate cytidylyltransferase / 2-C-methyl-D-erythritol 2,4-cyclodiphosphate synthase: Snov_1786.
6. 2-C-Methyl-D-erythritol 2,4-cyclodiphosphate <=> 1-Hydroxy-2-methyl-2-butenyl 4-diphosphate. 2-C-Methyl-D-erythritol 2,4-cyclodiphosphate + 2 Reduced ferredoxin <=> 1-Hydroxy-2-methyl-2-butenyl 4-diphosphate + H2O + 2 Oxidized ferredoxin (R08689, EC 1.17.7.1). Catalysed by (E)-4-hydroxy-3-methylbut-2-enyl-diphosphate synthase: Snov_2824. Alternatively: 1-Hydroxy-2-methyl-2-butenyl 4-diphosphate + H2O + Oxidized flavodoxin <=> 2-C-Methyl-D-erythritol 2,4-cyclodiphosphate + Reduced flavodoxin (R10859, EC 1.17.7.3). Catalysed by (E)-4-hydroxy-3-methylbut-2-enyl-diphosphate synthase: Snov_2824.
7. 1-Hydroxy-2-methyl-2-butenyl 4-diphosphate <=> Isopentenyl diphosphate. 1-Hydroxy-2-methyl-2-butenyl 4-diphosphate + 2 Reduced ferredoxin + 2 H+ <=> Isopentenyl diphosphate + 2 Oxidized ferredoxin + H2O (R05884, EC 1.17.7.4). Catalysed by 4-hydroxy-3-methylbut-2-en-1-yl diphosphate reductase: Snov_3086.
8. Isopentenyl diphosphate <=> Dimethylallyl diphosphate. Reaction R01123. No gene is listed for this step.

De novo pyrimidine biosynthesis, glutamine (+ PRPP) => UMP (module M00051, partly present):
1. L-Glutamine <=> Carbamoyl phosphate. 2 ATP + L-Glutamine + HCO3- + H2O <=> 2 ADP + Orthophosphate + L-Glutamate + Carbamoyl phosphate (R00575, EC 6.3.5.5). Catalysed by carbamoyl-phosphate synthase large subunit: Snov_2356; carbamoyl-phosphate synthase small subunit: Snov_2354.
2. Carbamoyl phosphate <=> N-Carbamoyl-L-aspartate. Carbamoyl phosphate + L-Aspartate <=> Orthophosphate + N-Carbamoyl-L-aspartate (R01397, EC 2.1.3.2). Catalysed by aspartate carbamoyltransferase catalytic subunit: Snov_1518.
3. N-Carbamoyl-L-aspartate <=> (S)-Dihydroorotate. (S)-Dihydroorotate + H2O <=> N-Carbamoyl-L-aspartate (R01993, EC 3.5.2.3). Catalysed by dihydroorotase: Snov_1517, Snov_3877.
4. (S)-Dihydroorotate <=> Orotate. (S)-Dihydroorotate + Quinone <=> Orotate + Hydroquinone (R01868, EC 1.3.5.2). Catalysed by dihydroorotate dehydrogenase: Snov_0065.
5. Orotate + 5-Phospho-alpha-D-ribose 1-diphosphate <=> Orotidine 5'-phosphate. Orotidine 5'-phosphate + Diphosphate <=> Orotate + 5-Phospho-alpha-D-ribose 1-diphosphate (R01870, EC 2.4.2.10). Catalysed by orotate phosphoribosyltransferase: Snov_1632.
6. Orotidine 5'-phosphate <=> UMP. Orotidine 5'-phosphate <=> UMP + CO2 (R00965, EC 4.1.1.23). Catalysed by orotidine-5'-phosphate decarboxylase: Snov_4023.

F420 biosynthesis, archaea (module M00378, partly present):
1. 5-Amino-6-(1-D-ribitylamino)uracil <=> 5-Amino-5-(4-hydroxybenzyl)-6-(D-ribitylimino)-5,6-dihydrouracil. 5-Amino-6-(1-D-ribitylamino)uracil + L-Tyrosine + S-Adenosyl-L-methionine <=> 5-Amino-5-(4-hydroxybenzyl)-6-(D-ribitylimino)-5,6-dihydrouracil + Iminoglycine + L-Methionine + 5'-Deoxyadenosine (R12161, EC 2.5.1.147). Catalysed by FO synthase: Snov_4230.
2. 5-Amino-5-(4-hydroxybenzyl)-6-(D-ribitylimino)-5,6-dihydrouracil <=> 7,8-Didemethyl-8-hydroxy-5-deazariboflavin. 5-Amino-5-(4-hydroxybenzyl)-6-(D-ribitylimino)-5,6-dihydrouracil + S-Adenosyl-L-methionine <=> 7,8-Didemethyl-8-hydroxy-5-deazariboflavin + Ammonia + L-Methionine + 5'-Deoxyadenosine (R12162, EC 4.3.1.32). Catalysed by FO synthase: Snov_4230.
3. New starting compound: (2S)-2-Phospholactate <=> (2S)-Lactyl-2-diphospho-5'-guanosine. (2S)-2-Phospholactate + GTP <=> (2S)-Lactyl-2-diphospho-5'-guanosine + Diphosphate (R09397, EC 2.7.7.68). Catalysed by 2-phospho-L-lactate/phosphoenolpyruvate guanylyltransferase: Snov_4231.
4. (2S)-Lactyl-2-diphospho-5'-guanosine + 7,8-Didemethyl-8-hydroxy-5-deazariboflavin <=> Coenzyme F420-0. 7,8-Didemethyl-8-hydroxy-5-deazariboflavin + (2S)-Lactyl-2-diphospho-5'-guanosine <=> Coenzyme F420-0 + GMP (R09398, EC 2.7.8.28). Catalysed by LPPG:FO 2-phospho-L-lactate transferase: Snov_4232.
5. Coenzyme F420-0 <=> Coenzyme F420-1. Coenzyme F420-0 + GTP + L-Glutamate <=> Coenzyme F420-1 + GDP + Orthophosphate (R09399, EC 6.3.2.31). Catalysed by coenzyme F420-0:L-glutamate ligase / coenzyme F420-1:gamma-L-glutamate ligase: Snov_4233.
6. Coenzyme F420-1 <=> Coenzyme F420. Coenzyme F420-1 + GTP + L-Glutamate <=> Coenzyme F420 + GDP + Orthophosphate (R09400, EC 6.3.2.34). Catalysed by coenzyme F420-0:L-glutamate ligase / coenzyme F420-1:gamma-L-glutamate ligase: Snov_4233.

Pyrimidine deoxyribonucleotide biosynthesis, UDP => dTTP (module M00938, partly present):
1. UDP <=> dUDP. Reaction R02018 (Snov_1319), as in step 7 of module M00053.
2. dUDP <=> dUTP. Reaction R02331 (Snov_1106), as in step 8 of module M00053.
3. dUTP <=> dUMP. dUTP + H2O <=> dUMP + Diphosphate (R02100, EC 3.6.1.23). Catalysed by dUTP diphosphatase: Snov_0297.
4. dUMP <=> dTMP. dUMP + 5,10-Methylenetetrahydrofolate <=> Dihydrofolate + dTMP (R02101, EC 2.1.1.45). Catalysed by thymidylate synthase: Snov_3097.
5. dTMP <=> dTDP. ATP + dTMP <=> ADP + dTDP (R02094, EC 2.7.4.9). Catalysed by dTMP kinase: Snov_1770.
6. dTDP <=> dTTP. ATP + dTDP <=> ADP + dTTP (R02093, EC 2.7.4.6). Catalysed by nucleoside-diphosphate kinase: Snov_1106.

Thiamine biosynthesis, prokaryotes, AIR (+ DXP/glycine) => TMP/TPP (module M00895, partly present):
1. Sulfur-carrier protein <=> Adenylyl-[sulfur-carrier protein]. Reaction R07459. No gene is listed for this step.
2. Adenylyl-[sulfur-carrier protein] <=> Thiocarboxy-[sulfur-carrier protein]. Reaction R07461. No gene is listed for this step.
3. New starting compound: Glycine <=> Iminoglycine. Glycine + Oxygen <=> Iminoglycine + Hydrogen peroxide (R07463, EC 1.4.3.19). Catalysed by glycine oxidase: Snov_2603.
4. 1-Deoxy-D-xylulose 5-phosphate + Iminoglycine + Thiocarboxy-[sulfur-carrier protein] <=> 2-[(2R,5Z)-2-Carboxy-4-methylthiazol-5(2H)-ylidene]ethyl phosphate. 1-Deoxy-D-xylulose 5-phosphate + Iminoglycine + Thiocarboxy-[sulfur-carrier protein] <=> 2-[(2R,5Z)-2-Carboxy-4-methylthiazol-5(2H)-ylidene]ethyl phosphate + Sulfur-carrier protein + 2 H2O (R10247, EC 2.8.1.10). Catalysed by thiazole synthase: Snov_2601.
5. 2-[(2R,5Z)-2-Carboxy-4-methylthiazol-5(2H)-ylidene]ethyl phosphate <=> 2-(2-Carboxy-4-methylthiazol-5-yl)ethyl phosphate. Reaction R09977. No gene is listed for this step.
6. New starting compound: Aminoimidazole ribotide <=> 4-Amino-2-methyl-5-(phosphooxymethyl)pyrimidine. Aminoimidazole ribotide + S-Adenosyl-L-methionine <=> 4-Amino-2-methyl-5-(phosphooxymethyl)pyrimidine + 5'-Deoxyadenosine + L-Methionine + Formate + CO (R03472, EC 4.1.99.17). Catalysed by phosphomethylpyrimidine synthase: Snov_2971.
7. 4-Amino-2-methyl-5-(phosphooxymethyl)pyrimidine <=> 4-Amino-5-hydroxymethyl-2-methylpyrimidine diphosphate. ATP + 4-Amino-2-methyl-5-(phosphooxymethyl)pyrimidine <=> ADP + 4-Amino-5-hydroxymethyl-2-methylpyrimidine diphosphate (R04509, EC 2.7.4.7). Catalysed by hydroxymethylpyrimidine/phosphomethylpyrimidine kinase: Snov_2104.
8. 4-Amino-5-hydroxymethyl-2-methylpyrimidine diphosphate + 2-(2-Carboxy-4-methylthiazol-5-yl)ethyl phosphate <=> Thiamin monophosphate. 4-Amino-5-hydroxymethyl-2-methylpyrimidine diphosphate + 2-(2-Carboxy-4-methylthiazol-5-yl)ethyl phosphate <=> Thiamin monophosphate + Diphosphate + CO2 (R10712, EC 2.5.1.3). Catalysed by thiamine-phosphate pyrophosphorylase: Snov_2600, Snov_3075.
9. Thiamin monophosphate <=> Thiamin diphosphate. ATP + Thiamin monophosphate <=> ADP + Thiamin diphosphate (R00617, EC 2.7.4.16). Catalysed by thiamine-monophosphate kinase: Snov_1658.

Pyridoxal phosphate biosynthesis, erythrose-4P => pyridoxal-P (module M00124, partly present):
1. D-Erythrose 4-phosphate <=> 4-Phospho-D-erythronate. Reaction R01825. No gene is listed for this step.
2. 4-Phospho-D-erythronate <=> 2-Oxo-3-hydroxy-4-phosphobutanoate. Reaction R04210. No gene is listed for this step.
3. 2-Oxo-3-hydroxy-4-phosphobutanoate <=> O-Phospho-4-hydroxy-L-threonine. O-Phospho-4-hydroxy-L-threonine + 2-Oxoglutarate <=> 2-Oxo-3-hydroxy-4-phosphobutanoate + L-Glutamate (R05085, EC 2.6.1.52). Catalysed by phosphoserine aminotransferase: Snov_3004.
4. O-Phospho-4-hydroxy-L-threonine <=> 2-Amino-3-oxo-4-phosphonooxybutyrate. O-Phospho-4-hydroxy-L-threonine + NAD+ <=> 2-Amino-3-oxo-4-phosphonooxybutyrate + NADH + H+ (R05681, EC 1.1.1.262). Catalysed by 4-hydroxythreonine-4-phosphate dehydrogenase: Snov_1092, Snov_1604, Snov_3644.
5. 2-Amino-3-oxo-4-phosphonooxybutyrate <=> 3-Amino-2-oxopropyl phosphate. 2-Amino-3-oxo-4-phosphonooxybutyrate <=> 3-Amino-2-oxopropyl phosphate + CO2 (R07406, EC 1.1.1.262). Catalysed by 4-hydroxythreonine-4-phosphate dehydrogenase: Snov_1092, Snov_1604, Snov_3644.
6. 3-Amino-2-oxopropyl phosphate <=> Pyridoxine phosphate. 3-Amino-2-oxopropyl phosphate + 1-Deoxy-D-xylulose 5-phosphate <=> Pyridoxine phosphate + Orthophosphate + 2 H2O (R05838, EC 2.6.99.2). Catalysed by pyridoxine 5-phosphate synthase: Snov_1633.
7. Pyridoxine phosphate <=> Pyridoxal phosphate. Pyridoxine phosphate + Oxygen <=> Hydrogen peroxide + Pyridoxal phosphate (R00278, EC 1.4.3.5). Catalysed by pyridoxamine 5'-phosphate oxidase: Snov_0269.

Denitrification, nitrate => nitrogen (module M00529, partly present):
1. Nitrate <=> Nitrite. Reaction R00798 (Snov_0406, Snov_1159, Snov_1158), as in step 1 of module M00531.
* Alternative to step 1: Nitrate <=> Nitrite. 2 Ferrocytochrome + Nitrate <=> 2 Ferricytochrome + Nitrite + H2O (R03071, EC 1.9.6.1). Catalysed by nitrate reductase (cytochrome): Snov_1159.
2. Nitrite <=> Nitric oxide. Nitric oxide + H2O + Ferricytochrome c <=> Nitrite + Ferrocytochrome c + H+ (R00783, EC 1.7.2.1). Catalysed by nitrite reductase (NO-forming): Snov_1147. Alternatively: Nitric oxide + H2O + Oxidized azurin <=> Nitrite + Reduced azurin + H+ (R00785, EC 1.7.2.1). Catalysed by nitrite reductase (NO-forming): Snov_1147.
3. Nitric oxide <=> Nitrous oxide. 2 Nitric oxide + 2 Ferrocytochrome c + 2 H+ <=> Nitrous oxide + 2 Ferricytochrome c + H2O (R00294, EC 1.7.2.5). Catalysed by nitric oxide reductase subunit C: Snov_1156; nitric oxide reductase subunit B: Snov_1155.
4. Nitrous oxide <=> Nitrogen. Reaction R02804. No gene is listed for this step.

Ubiquinone biosynthesis, O2-independent, prokaryotes, chorismate (+ polyprenyl-PP) => ubiquinol (module M00989, partly present):
1. Chorismate <=> 4-Hydroxybenzoate. Reaction R01302. No gene is listed for this step.
2. 4-Hydroxybenzoate + all-trans-Polyprenyl diphosphate <=> 4-Hydroxy-3-polyprenylbenzoate. all-trans-Polyprenyl diphosphate + 4-Hydroxybenzoate <=> 4-Hydroxy-3-polyprenylbenzoate + Diphosphate (R05000, EC 2.5.1.39). Catalysed by 4-hydroxybenzoate polyprenyltransferase: Snov_0347.
3. 4-Hydroxy-3-polyprenylbenzoate <=> 2-Polyprenylphenol. 2-Polyprenylphenol + CO2 <=> 4-Hydroxy-3-polyprenylbenzoate (R04985, EC 4.1.1.98). Catalysed by flavin prenyltransferase: Snov_1277.
4. 2-Polyprenylphenol <=> 2-Polyprenyl-6-hydroxyphenol. Reaction R13439. No gene is listed for this step.
5. 2-Polyprenyl-6-hydroxyphenol <=> 2-Polyprenyl-6-methoxyphenol. 2-Polyprenyl-6-hydroxyphenol + S-Adenosyl-L-methionine <=> 2-Polyprenyl-6-methoxyphenol + S-Adenosyl-L-homocysteine (R08769, EC 2.1.1.222). Catalysed by 2-polyprenyl-6-hydroxyphenyl methylase / 3-demethylubiquinone-9 3-methyltransferase: Snov_2722.
6. 2-Polyprenyl-6-methoxyphenol <=> 2-Methoxy-6-all-trans-polyprenyl-1,4-benzoquinol. Reaction R13440. No gene is listed for this step.
7. 2-Methoxy-6-all-trans-polyprenyl-1,4-benzoquinol <=> 5-Methoxy-2-methyl-3-(all-trans-polyprenyl)benzene-1,4-diol. S-Adenosyl-L-methionine + 2-Methoxy-6-all-trans-polyprenyl-1,4-benzoquinol <=> S-Adenosyl-L-homocysteine + 5-Methoxy-2-methyl-3-(all-trans-polyprenyl)benzene-1,4-diol (R09737, EC 2.1.1.201). Catalysed by demethylmenaquinone methyltransferase / 2-methoxy-6-polyprenyl-1,4-benzoquinol methylase: Snov_0292.
8. 5-Methoxy-2-methyl-3-(all-trans-polyprenyl)benzene-1,4-diol <=> 3-Demethylubiquinol. Reaction R13441. No gene is listed for this step.
9. 3-Demethylubiquinol <=> Ubiquinol. S-Adenosyl-L-methionine + 3-Demethylubiquinol <=> S-Adenosyl-L-homocysteine + Ubiquinol (R12657, EC 2.1.1.64). Catalysed by 2-polyprenyl-6-hydroxyphenyl methylase / 3-demethylubiquinone-9 3-methyltransferase: Snov_2722.

Methylcitrate cycle (module M00982, partly present):
1. Oxaloacetate + Propanoyl-CoA <=> 2-Methylcitrate. Reaction R00931. No gene is listed for this step.
2. 2-Methylcitrate <=> 2-Methyl-trans-aconitate. Reaction R11263. No gene is listed for this step.
3. 2-Methyl-trans-aconitate <=> (Z)-But-2-ene-1,2,3-tricarboxylate. Reaction R11264. No gene is listed for this step.
4. (Z)-But-2-ene-1,2,3-tricarboxylate <=> (2S,3R)-3-Hydroxybutane-1,2,3-tricarboxylate. (2S,3R)-3-Hydroxybutane-1,2,3-tricarboxylate <=> (Z)-But-2-ene-1,2,3-tricarboxylate + H2O (R04425, EC 4.2.1.99). Catalysed by aconitate hydratase A / 2-methylisocitrate dehydratase: Snov_1020, Snov_3489.
5. (2S,3R)-3-Hydroxybutane-1,2,3-tricarboxylate <=> Succinate. (2S,3R)-3-Hydroxybutane-1,2,3-tricarboxylate <=> Pyruvate + Succinate (R00409, EC 4.1.3.30). Catalysed by isocitrate/methylisocitrate lyase: Snov_0815; methylisocitrate lyase: Snov_3199.
6. Succinate <=> Fumarate. Reaction R02164 (Snov_3318, Snov_3317, Snov_3320, Snov_3319), as in step 8 of module M00009.
7. Fumarate <=> (S)-Malate. Reaction R01082 (Snov_3100), as in step 9 of module M00009.
8. (S)-Malate <=> Oxaloacetate. Reaction R00342 (Snov_3299), as in step 10 of module M00009.

Pyrimidine degradation, uracil => beta-alanine, thymine => 3-aminoisobutanoate (module M00046, partly present):
1. Uracil <=> 5,6-Dihydrouracil. Reaction R00978 or R00977. No gene is listed for this step.
2. 5,6-Dihydrouracil <=> 3-Ureidopropionate. 5,6-Dihydrouracil + H2O <=> 3-Ureidopropionate (R02269, EC 3.5.2.2). Catalysed by dihydropyrimidinase: Snov_4180, Snov_4266.
3. 3-Ureidopropionate <=> beta-Alanine. 3-Ureidopropionate + H2O <=> beta-Alanine + CO2 + Ammonia (R00905, EC 3.5.1.6). Catalysed by beta-ureidopropionase / N-carbamoyl-L-amino-acid hydrolase: Snov_0172, Snov_4181.
4. New starting compound: Thymine <=> (R)-5,6-Dihydrothymine. Reaction R01415 or R11026. No gene is listed for this step.
5. (R)-5,6-Dihydrothymine <=> (R)-3-Ureidoisobutyrate. (R)-5,6-Dihydrothymine + H2O <=> (R)-3-Ureidoisobutyrate (R03055, EC 3.5.2.2). Catalysed by dihydropyrimidinase: Snov_4180, Snov_4266.
6. (R)-3-Ureidoisobutyrate <=> (R)-3-Amino-2-methylpropanoate. (R)-3-Ureidoisobutyrate + H2O <=> (R)-3-Amino-2-methylpropanoate + CO2 + Ammonia (R04666, EC 3.5.1.6). Catalysed by beta-ureidopropionase / N-carbamoyl-L-amino-acid hydrolase: Snov_0172, Snov_4181.

Glucuronate degradation, glucuronate => pyruvate + glyceraldehyde-3P (module M00061, partly present):
1. D-Glucuronate <=> D-Fructuronate. Reaction R01482. No gene is listed for this step.
2. D-Fructuronate <=> D-Mannonate. D-Mannonate + NAD+ <=> D-Fructuronate + NADH + H+ (R02454, EC 1.1.1.57). Catalysed by fructuronate reductase: Snov_4292.
3. D-Mannonate <=> 2-Dehydro-3-deoxy-D-gluconate. D-Mannonate <=> 2-Dehydro-3-deoxy-D-gluconate + H2O (R05606, EC 4.2.1.8). Catalysed by mannonate dehydratase: Snov_4293.
4. 2-Dehydro-3-deoxy-D-gluconate <=> 2-Dehydro-3-deoxy-6-phospho-D-gluconate. ATP + 2-Dehydro-3-deoxy-D-gluconate <=> ADP + 2-Dehydro-3-deoxy-6-phospho-D-gluconate (R01541, EC 2.7.1.45). Catalysed by 2-dehydro-3-deoxygluconokinase: Snov_2968.
5. 2-Dehydro-3-deoxy-6-phospho-D-gluconate <=> Pyruvate + D-Glyceraldehyde 3-phosphate. Reaction R05605 (Snov_2999), as in step 4 of module M00008.

Pantothenate biosynthesis, valine/L-aspartate => pantothenate (module M00119, partly present):
1. L-Valine <=> 3-Methyl-2-oxobutanoic acid. Reaction R01214 (Snov_0653, Snov_2283, Snov_2455), as in step 5 of module M00019.
2. 3-Methyl-2-oxobutanoic acid <=> 2-Dehydropantoate. 5,10-Methylenetetrahydrofolate + 3-Methyl-2-oxobutanoic acid + H2O <=> Tetrahydrofolate + 2-Dehydropantoate (R01226, EC 2.1.2.11). Catalysed by 3-methyl-2-oxobutanoate hydroxymethyltransferase: Snov_1068.
3. 2-Dehydropantoate <=> (R)-Pantoate. (R)-Pantoate + NADP+ <=> 2-Dehydropantoate + NADPH + H+ (R02472, EC 1.1.1.169). Catalysed by 2-dehydropantoate 2-reductase: Snov_2986.
4. New starting compound: L-Aspartate <=> beta-Alanine. Reaction R00489. No gene is listed for this step.
5. (R)-Pantoate + beta-Alanine <=> Pantothenate. ATP + (R)-Pantoate + beta-Alanine <=> AMP + Diphosphate + Pantothenate (R02473, EC 6.3.2.1). Catalysed by pantoate--beta-alanine ligase: Snov_1490.

Purine degradation, xanthine => urea (module M00546, partly present):
1. Xanthine <=> Urate. Reaction R02103 (Snov_0396, Snov_0395, Snov_0394), as in step 7 of module M00958.
2. Urate <=> 5-Hydroxyisourate. Urate + Oxygen + H2O <=> 5-Hydroxyisourate + Hydrogen peroxide (R02106, EC 1.7.3.3). Catalysed by urate oxidase: Snov_3388.
3. 5-Hydroxyisourate <=> 5-Hydroxy-2-oxo-4-ureido-2,5-dihydro-1H-imidazole-5-carboxylate. Reaction R06601. No gene is listed for this step.
4. 5-Hydroxy-2-oxo-4-ureido-2,5-dihydro-1H-imidazole-5-carboxylate <=> (S)-Allantoin. 5-Hydroxy-2-oxo-4-ureido-2,5-dihydro-1H-imidazole-5-carboxylate <=> (S)-Allantoin + CO2 (R06604, EC 4.1.1.97). Catalysed by 2-oxo-4-hydroxy-4-carboxy-5-ureidoimidazoline decarboxylase: Snov_3384.
5. (S)-Allantoin <=> Allantoate. (S)-Allantoin + H2O <=> Allantoate (R02425, EC 3.5.2.5). Catalysed by allantoinase: Snov_2998.
6. Allantoate <=> Urea. Reaction R02422. No gene is listed for this step.

Fatty acid biosynthesis, initiation (module M00082, partly present):
1. Acetyl-CoA <=> Malonyl-CoA. ATP + Acetyl-CoA + HCO3- <=> ADP + Orthophosphate + Malonyl-CoA (R00742, EC 6.4.1.2). Catalysed by acetyl-CoA carboxylase, biotin carboxylase subunit: Snov_1324, Snov_1574; acetyl-CoA carboxylase carboxyl transferase subunit alpha: Snov_2793; acetyl-CoA carboxylase carboxyl transferase subunit beta: Snov_3923.
2. Malonyl-CoA <=> Malonyl-[acyl-carrier protein]. Malonyl-CoA + Acyl-carrier protein <=> CoA + Malonyl-[acyl-carrier protein] (R01626, EC 2.3.1.39). Catalysed by [acyl-carrier-protein] S-malonyltransferase: Snov_1084, Snov_1213.
3. From the substrate of step 1: Acetyl-CoA <=> Acetyl-[acyl-carrier protein]. Reaction R01624. No gene is listed for this step.
4. Acetyl-[acyl-carrier protein] + Malonyl-[acyl-carrier protein] <=> Acetoacetyl-[acp]. Reaction R04355 (Snov_0247, Snov_0939, Snov_0940, Snov_1087), as in step 1 of module M00083.
* Alternative to steps 3-4: Acetyl-CoA + Malonyl-[acyl-carrier protein] <=> Acetoacetyl-[acp]. Acetyl-CoA + Malonyl-[acyl-carrier protein] <=> Acetoacetyl-[acp] + CoA + CO2 (R10707, EC 2.3.1.180). Catalysed by 3-oxoacyl-[acyl-carrier-protein] synthase III: Snov_1665.

Ketone body biosynthesis, acetyl-CoA => acetoacetate/3-hydroxybutyrate/acetone (module M00088, partly present):
1. Acetyl-CoA <=> Acetoacetyl-CoA. 2 Acetyl-CoA <=> CoA + Acetoacetyl-CoA (R00238, EC 2.3.1.9). Catalysed by acetyl-CoA C-acetyltransferase: Snov_0482, Snov_2737.
2. Acetoacetyl-CoA + Acetyl-CoA <=> (S)-3-Hydroxy-3-methylglutaryl-CoA. Reaction R01978. No gene is listed for this step.
3. (S)-3-Hydroxy-3-methylglutaryl-CoA <=> Acetoacetate + Acetyl-CoA. (S)-3-Hydroxy-3-methylglutaryl-CoA <=> Acetyl-CoA + Acetoacetate (R01360, EC 4.1.3.4). Catalysed by hydroxymethylglutaryl-CoA lyase: Snov_3532.
4. Acetoacetate <=> (R)-3-Hydroxybutanoate. (R)-3-Hydroxybutanoate + NAD+ <=> Acetoacetate + NADH + H+ (R01361, EC 1.1.1.30). Catalysed by 3-hydroxybutyrate dehydrogenase: Snov_2243, Snov_2821.
5. From the product of step 3: Acetoacetate <=> Acetone. Acetoacetate <=> Acetone + CO2 (R01366, EC 4.1.1.4). Catalysed by acetoacetate decarboxylase: Snov_2828.

Methanofuran biosynthesis (module M00935, partly present):
1. D-Glyceraldehyde 3-phosphate <=> (5-Formylfuran-3-yl)methyl phosphate. (5-Formylfuran-3-yl)methyl phosphate + Orthophosphate + 2 H2O <=> 2 D-Glyceraldehyde 3-phosphate (R10935, EC 4.2.3.153). Catalysed by (5-formylfuran-3-yl)methyl phosphate synthase: Snov_0761.
2. (5-Formylfuran-3-yl)methyl phosphate <=> [5-(Aminomethyl)furan-3-yl]methyl phosphate. Reaction R11038. No gene is listed for this step.
3. [5-(Aminomethyl)furan-3-yl]methyl phosphate <=> [5-(Aminomethyl)furan-3-yl]methyl diphosphate. [5-(Aminomethyl)furan-3-yl]methyl phosphate + ATP <=> [5-(Aminomethyl)furan-3-yl]methyl diphosphate + ADP (R11039, EC 2.7.4.31). Catalysed by 5-(aminomethyl)-3-furanmethanol phosphate kinase: Snov_0765.
4. New starting compound: L-Tyrosine <=> Tyramine. Reaction R00736. No gene is listed for this step.
5. Tyramine <=> gamma-Glutamyltyramine. ATP + Tyramine + L-Glutamate <=> ADP + Orthophosphate + gamma-Glutamyltyramine (R10902, EC 6.3.4.24). Catalysed by tyramine---L-glutamate ligase: Snov_0746.
6. [5-(Aminomethyl)furan-3-yl]methyl diphosphate + gamma-Glutamyltyramine <=> (4-{4-[2-(gamma-L-Glutamylamino)ethyl]phenoxymethyl}furan-2-yl)methanamine. [5-(Aminomethyl)furan-3-yl]methyl diphosphate + gamma-Glutamyltyramine <=> (4-{4-[2-(gamma-L-Glutamylamino)ethyl]phenoxymethyl}furan-2-yl)methanamine + Diphosphate (R11040, EC 2.5.1.131). Catalysed by (4-(4-[2-(gamma-L-glutamylamino)ethyl]phenoxymethyl)furan-2-yl)methanamine synthase: Snov_0745.

GABA (gamma-Aminobutyrate) shunt (module M00027, partly present):
1. L-Glutamate <=> 4-Aminobutanoate. Reaction R00261. No gene is listed for this step.
2. 4-Aminobutanoate <=> Succinate semialdehyde. 4-Aminobutanoate + Pyruvate <=> Succinate semialdehyde + L-Alanine (R10178, EC 2.6.1.96). Catalysed by 4-aminobutyrate---pyruvate transaminase: Snov_0274, Snov_1569.
3. Succinate semialdehyde <=> Succinate. Succinate semialdehyde + NAD+ + H2O <=> Succinate + NADH + H+ (R00713, EC 1.2.1.16). Catalysed by succinate-semialdehyde dehydrogenase / glutarate-semialdehyde dehydrogenase: Snov_0807, Snov_1245, Snov_2897, Snov_3368, Snov_3651, Snov_4329, Snov_4334. Alternatively: Succinate semialdehyde + NADP+ + H2O <=> Succinate + NADPH + H+ (R00714, EC 1.2.1.16, 1.2.1.79). Catalysed by succinate-semialdehyde dehydrogenase / glutarate-semialdehyde dehydrogenase: Snov_0807, Snov_1245, Snov_2897, Snov_3368, Snov_3651, Snov_4329, Snov_4334.

CMP-KDO biosynthesis, ribulose-5P => CMP-KDO (module M00063, partly present):
1. D-Ribulose 5-phosphate <=> D-Arabinose 5-phosphate. D-Arabinose 5-phosphate <=> D-Ribulose 5-phosphate (R01530, EC 5.3.1.13). Catalysed by arabinose-5-phosphate isomerase: Snov_1870.
